One subsystem of 24_shewanella_putrefaciens_gca_900636665 (hariszaf/metabolic_toy_model), a genome-scale metabolic model of an organism or community that the file does not name: 5 reactions and 5 genes.
The model file names no subsystems; reactions are grouped by the subsystem or pathway that their identifiers have in BiGG, VMH, KEGG or MetaCyc, so a group may be only a fragment of its pathway.

1. UDPglucose 4-epimerase, EC 5.1.3.2
   UDP-glucose ⇌ UDP-galactose  (cytosol)
   Genes: ENSB:LfFgsWRE2wZ1REv

2. UDP-D-galactopyranose furanomutase, EC 5.4.99.9
   UDP-galactose ⇌ UDP-D-galacto-1,4-furanose  (cytosol)
   Genes: ENSB:yYgrAcSu3J75EUf

3. Protein-N(pai)-phosphohistidine:sugar N(pai)-phosphotransferase, EC 2.7.1.69
   Dulcose + Protein N-pros-phosphohistidine ⇌ Galactitol 1-phosphate + Protein histidine  (cytosol)
   Genes: ENSB:K1TqjGDWuTteP1b

4. N-Acetyl-D-galactosamine 6-phosphate amidohydrolase, EC 3.5.1.25
   H2O + N-Acetyl-D-galactosamine 6-phosphate ⇌ Acetate + D-Galactosamine 6-phosphate  (cytosol)
   Genes: ENSB:N5wVFfvgSbxVce8

5. ATP:D-galactose 1-phosphotransferase, EC 2.7.1.6
   ATP + Galactose → ADP + H+ + D-Galactose 1-phosphate  (cytosol)
   Genes: ENSB:5Dme3ki_kPUaO12

Genes: ENSB:LfFgsWRE2wZ1REv, ENSB:yYgrAcSu3J75EUf, ENSB:K1TqjGDWuTteP1b, ENSB:N5wVFfvgSbxVce8, ENSB:5Dme3ki_kPUaO12

Subsystem: Galactose metabolism